Organism: Bos taurus
Category: Metabolite Pathway / Metabolic
Propagated by homology from SMP0026900

## Summary
A triglyceride (TG, triacylglycerol, TAG, or triacylglyceride) is an ester derived from glycerol and three fatty acids. Triglycerides are the main constituents of body fat in humans and other animals, as well as vegetable fat. They are also present in the blood to enable the bidirectional transference of adipose fat and blood glucose from the liver, and are a major component of human skin oils. (Wikipedia) De novo biosynthesis of triglycerides is also known as the phosphatidic acid pathway, and it is mainly associated with the liver and adipose tissue. All membrane-localized enzymes are coloured dark green in the image. First, dihydroxyacetone phosphate (or glycerone phosphate) from glycolysis is used by the cytosolic enzyme glycerol-3-phosphate dehydrogenase [NAD(+)] to synthesize sn-glycerol 3-phosphate. Second, the mitochondrial outer membrane enzyme glycerol-3-phosphate acyltransferase esterifies an acyl-group to the sn-1 position of sn-glycerol 3-phosphate to form 1-acyl-sn-glycerol 3-phosphate (lysophosphatidic acid or LPA). The next three steps are localized to the endoplasmic reticulum membrane. The enzyme 1-acyl-sn-glycerol-3-phosphate acyltransferase converts LPA into phosphatidic acid (1,2-diacyl-sn-glycerol 3-phosphate) by esterifying an acyl-group to the sn-2 position of the glycerol backbone. Next, magnesium-dependent phosphatidate phosphatase catalyzes the conversion of phosphatidic acid into diacylglycerol. Last, the enzyme diacylglycerol O-acyltransferase synthesizes triacylglycerol from diacylglycerol and a fatty acyl-CoA.

## Reactions among these elements
1. Dihydroxyacetone phosphate + NADH => Glycerol 3-phosphate + NAD; catalysed by Glycerol-3-phosphate dehydrogenase [NAD(+)], cytoplasmic (GPD1)
2. Octanoyl-CoA + Glycerol 3-phosphate => Coenzyme A + LysoPA(8:0/0:0); catalysed by Glycerol-3-phosphate acyltransferase (GNPAT)
3. LysoPA(8:0/0:0) + Lauroyl-CoA => Coenzyme A + PA(8:0/12:0); catalysed by 1-Acyl-sn-glycerol-3-phosphate acyltransferase (AGPAT1)
4. PA(8:0/12:0) + Water => DG(8:0/12:0/0:0) + Phosphate; catalysed by Phosphatidate phosphatase
5. DG(8:0/12:0/0:0) + Tetradecanoyl-CoA  => TG(8:0/12:0/14:0) + Coenzyme A; catalysed by Diacylglycerol O-acyltransferase

## Proteins
Glycerol-3-phosphate dehydrogenase [NAD(+)], cytoplasmic (GPD1, Q5EA88)

## Metabolites
Coenzyme A; DG(8:0/12:0/0:0); Dihydroxyacetone phosphate; Glycerol 3-phosphate; Hydrogen Ion; Lauroyl-CoA; LysoPA(8:0/0:0); NAD; NADH; Octanoyl-CoA; PA(8:0/12:0); Phosphate; Tetradecanoyl-CoA ; TG(8:0/12:0/14:0); Water

## References
PMID 16305752, PMID 16276094, PMID 11860120, PMID 19393038, PMID 11827942, PMID 12077321

Pathway: De Novo Triacylglycerol Biosynthesis TG(8:0/12:0/14:0) (SMP0158707)